iCN718 strain model 470.1345: genome-scale metabolic model of Acinetobacter baumannii strain 470.1345
A strain model derived from iCN718 by gene presence; gene names are those of the reference strain.

The model has 1013 reactions, 888 metabolites and 705 genes. Metabolites by compartment: cytosol 767, extracellular space 119, periplasm 1, endoplasmic reticulum 1.

Subsystems (reactions, genes):
- Extracellular exchange: 119, 0
- Reactions with no subsystem: 67, 29
- Purine metabolism: 41, 28
- Pyrimidine metabolism: 27, 15
- Phenylalanine, tyrosine and tryptophan biosynthesis: 25, 27
- Glycerophospholipid metabolism: 24, 31
- Glycine, serine and threonine metabolism: 20, 37
- Urea cycle and metabolism of amino groups: 20, 25
- Porphyrin and chlorophyll metabolism: 20, 14
- Pyruvate metabolism: 19, 28
- Arginine and proline metabolism: 18, 13
- Histidine metabolism: 18, 28
- Nicotinate and nicotinamide metabolism: 18, 16
- Glycolysis/ Gluconeogenesis: 17, 30
- Tyrosine metabolism: 17, 40
- Ubiquinone biosynthesis: 16, 8
- Butanoate metabolism: 15, 42
- Valine, leucine and isoleucine biosynthesis: 14, 15
- Purine metabolism (De novo): 14, 15
- Valine, leucine and isoleucine degradation: 14, 28
- Folate biosynthesis: 14, 16
- Nitrogen metabolism: 13, 15
- Lipopolysaccharide biosynthesis: 13, 13
- Methionine metabolism: 12, 12
- Cysteine metabolism: 12, 10
- TCA cycle: 11, 17
- Pentose phosphate pathway: 11, 11
- Propanoate metabolism: 11, 25
- Lysine biosynthesis: 11, 14
- Phenylalanine metabolism: 11, 29
- Tryptophan metabolism: 11, 18
- Peptidoglycan biosynthesis: 11, 9
- Vitamin B6 metabolism: 11, 7
- Pantothenate and CoA biosynthesis: 11, 10
- Biosynthesis of steroids: 10, 7
- Riboflavin metabolism: 10, 8
- Aminosugars metabolism: 9, 7
- Glyoxylate and dicarboxylate metabolism: 9, 10
- Fatty acid metabolism: 9, 15
- Thiamine metabolism: 9, 8
- One carbon pool by folate: 9, 7
- Pyrimidine metabolism (De novo): 8, 7
- Alanine and aspartate metabolism: 8, 10
- Intracellular demand: 8, 0
- Oxidative phosphorylation: 7, 30
- Glycerolipid metabolism: 7, 10
- Glutamate metabolism: 7, 13
- Selenoamino acid metabolism: 7, 8
- Fructose and mannose metabolism: 6, 16
- Sulfur metabolism: 6, 6
- Biotin metabolism: 6, 5
- Nucleotide sugars metabolism: 5, 2
- beta-Alanine metabolism: 5, 7
- Glutathione metabolism: 5, 8
- Lysine degradation: 5, 4
- Fatty acid biosynthesis: 4, 16
- Starch and sucrose metabolism: 3, 2
- Aminophosphonate metabolism: 3, 5
- FUM transport: 3, 3
- ALA transport: 3, 1
- ARG transport: 3, 1
- ASN transport: 3, 0
- GLN transport: 3, 0
- GLU transport: 3, 6
- GLY transport: 3, 0
- PRO transport: 3, 4
- Galactose metabolism: 2, 3
- D-Glutamine and D-glutamate metabolism: 2, 4
- D-Alanine metabolism: 2, 3
- Biomass and maintenance functions: 2, 0
- MAL transport: 2, 2
- SUCC transport: 2, 1
- ASP transport: 2, 5
- CYS transport: 2, 0
- HIS transport: 2, 4
- ILE transport: 2, 1
- LEU transport: 2, 1
- LYS transport: 2, 5
- MET transport: 2, 6
- PHE transport: 2, 4
- SER transport: 2, 0
- THR transport: 2, 0
- TYR transport: 2, 3
- VAL transport: 2, 1
- Cyanoamino acid metabolism: 2, 1
- Transport, Extracellular: 2, 2
- Pentose and glucuronate interconversions: 1, 1
- Ascorbate and aldarate metabolism: 1, 4
- Inositol metabolism: 1, 2
- Taurine and hypotaurine metabolism: 1, 1
- Coenzymes and prosthetic groups: 1, 2
- IMAL transport: 1, 0
- FRU transport: 1, 0
- GLC transport: 1, 0
- GLUC transport: 1, 0
- MLT transport: 1, 0
- MNT transport: 1, 0
- NAGA transport: 1, 0
- SUC transport: 1, 0
- TRE transport: 1, 0
- 2PG transport: 1, 0
- 3PG transport: 1, 0
- AKG transport: 1, 1
- CIT transport: 1, 0
- FORMATE transport: 1, 0
- ICIT transport: 1, 0
- GLYCOLATE transport: 1, 0
- NO3 transport: 1, 4
- PI transport: 1, 1
- SLF transport: 1, 4
- DALA transport: 1, 0
- DGLU transport: 1, 0
- TRP transport: 1, 3
- DSER transport: 1, 0
- ORN transport: 1, 1
- PTRC transport: 1, 0
- SPRMD transport: 1, 0
- UREA transport: 1, 0
- CHOLINE transport: 1, 4
- ADN transport: 1, 0
- CYTD transport: 1, 0
- DA transport: 1, 0
- DC transport: 1, 0
- DG transport: 1, 0
- DT transport: 1, 0
- DU transport: 1, 0
- GSN transport: 1, 0
- URI transport: 1, 0
- CT transport: 1, 2
- XAN transport: 1, 1
- URA transport: 1, 3
- TR transport: 1, 7
- ETHA transport: 1, 0
- BETAINE transport: 1, 1
- BZ transport: 1, 0
- Glycolysis/Gluconeogensis/Butanoate metabolism: 1, 0
- Fatty acid biosynthesis             (nonanoic acid; c9:0): 1, 8
- Fatty acid biosynthesis             (decanoic acid; c10:0): 1, 8
- Fatty acid biosynthesis         (undecanoic acid; c11:0): 1, 8
- Fatty acid biosynthesis         (dodecanoic acid; c12:0): 1, 8
- Fatty acid biosynthesis           (tridecanoic acid; c13:0): 1, 8
- Fatty acid biosynthesis       (tetradecanoic acid; c14:0): 1, 8
- Fatty acid biosynthesis     (pentadecanoic acid; c15:0): 1, 8
- Fatty acid biosynthesis     (pentadecenoic acid; c15:1): 1, 8
- Fatty acid biosynthesis      (hexadecanoic acid; c16:0): 1, 8
- Fatty acid biosynthesis      (hexadecenoic acid; c16:1): 1, 8
- Fatty acid biosynthesis     (heptadecanoic acid; c17:0): 1, 8
- Fatty acid biosynthesis     (heptadecenoic acid; c17:1): 1, 8
- Fatty acid biosynthesis      (octadecanoic acid; c18:0): 1, 8
- Fatty acid biosynthesis      (octadecenoic acid; c18:1): 1, 8
- Fatty acid biosynthesis     (nonadecanoic acid; c19:0): 1, 8
- Fatty acid biosynthesis     (nonadecenoic acid; c19:1): 1, 8
- Fatty acid biosynthesis          (eicosanoic acid; c20:0): 1, 8
- Fatty acid metabolism           (decanoic acid; c10:0): 1, 24
- Fatty acid metabolism           (dodecanoic acid; c12:0): 1, 24
- Fatty acid metabolism        (tetradecanoic acid; c14:0): 1, 24
- Fatty acid metabolism      (pentadecanoic acid; c15:0): 1, 24
- Fatty acid metabolism       (hexadecanoic acid; c16:0): 1, 24
- Fatty acid metabolism       (hexadecenoic acid; c16:1): 1, 24
- Fatty acid metabolism       (heptadecanoic acid; c17:0): 1, 24
- Fatty acid metabolism       (heptadecenoic acid; c17:1): 1, 24
- Fatty acid metabolism        (octadecanoic acid; c18:0): 1, 24
- Fatty acid metabolism        (octadecenoic acid; c18:1): 1, 24
- Intracellular source/sink: 1, 0

Biomass reaction BIOMASS__3: 46 ATP C10H12N5O13P3 + 0.03 Cav c + 0.02 Lipids c + 0.005 Lps c + 0.027 Peptido + 0.04 Phospholipid c + 0.6 protein + 0.19 RNA c => 46 ADP C10H12N5O10P2 + Biomass: total + 46 Phosphate